Fructose and mannose metabolism in Escherichia coli KTE179
Subsystem of AGORA2 Escherichia coli KTE179, a genome-scale metabolic model of Escherichia coli KTE179, version 2.01. It holds 29 reactions and 57 genes.

- 2-(alpha-D-Mannosyl)-3-phosphoglycerate + H2O <=> H+ + 2(alpha-D-Mannosyl)-D-glycerate + phosphate in the cytosol. alpha-D-mannosyl-3-phosphoglycerate phosphohydrolase, encoded by WP_000213425.1.
- beta-D-Fructose 2-phosphate + H2O <=> D-Fructose + H+ + phosphate in the cytosol. D-Fructose 2-phosphate phosphatase, encoded by WP_001298457.1.
- ATP + D-Fructose => ADP + D-Fructose 6-phosphate + H+ in the cytosol. Hexokinase (D-Fructose:ATP) (EC 2.7.1.1, 2.7.1.4), no gene assigned.
- ADP + D-Fructose 6-phosphate <=> AMP + D-Fructose 1,6-bisphosphate + H+ in the cytosol. ADP:D-fructose-6-phosphate 1-phosphotransferase, encoded by WP_001363089.1 or WKW_RS04475 or WP_001361088.1.
- D-Mannitol 1-phosphate + NAD+ <=> D-Fructose 6-phosphate + H+ + NADH in the cytosol. mannitol-1-phosphate 5-dehydrogenase (EC 1.1.1.17), encoded by (WP_071525855.1 or WP_001363068.1 or WP_071526771.1 or WKW_RS05235) or (WP_071525855.1 or WKW_RS05235 or WP_001363068.1 or WP_071526771.1).
- D-Mannose 6-phosphate <=> D-Fructose 6-phosphate in the cytosol. Mannose-6-Phosphate Isomerase (EC 5.3.1.8), encoded by WP_001170646.1 or WKW_RS16175 or WKW_RS13805.
- NAD+ + D-Sorbitol 6-phosphate <=> D-Fructose 6-phosphate + H+ + NADH in the cytosol. sorbitol-6-phosphate dehydrogenase (EC 1.1.1.140), encoded by (WKW_RS09990 or WP_001195435.1 or WKW_RS03070) or (WKW_RS09990 or WKW_RS03070 or WP_001195435.1).
- ATP + D-Fructose => ADP + D-Fructose 1-phosphate + H+ in the cytosol. Ketohexokinase (EC 2.7.1.3), encoded by WKW_RS03320.
- D-Fructose 1-phosphate <=> Dihydroxyacetone phosphate + D-Glyceraldehyde in the cytosol. D-Fructose 1-Phosphate D-Glyceraldehyde-3-Phosphate-Lyase (EC 4.1.2.13), encoded by WKW_RS08865 or WP_000440772.1.
- L-Fuculose 1-phosphate <=> Dihydroxyacetone phosphate + (S)-lactaldehyde in the cytosol. L-fuculose 1-phosphate aldolase (EC 4.1.2.17), encoded by (WKW_RS01375 or WKW_RS09520) or WKW_RS07655.
- L-Rhamnulose 1-phosphate <=> Dihydroxyacetone phosphate + (S)-lactaldehyde in the cytosol. Rhamnulose-1-phosphate aldolase (EC 4.1.2.19), encoded by WKW_RS03695 or WP_001179744.1.
- ATP + D-Glyceraldehyde => ADP + Glyceraldehyde 3-phosphate + H+ in the cytosol. Triokinase (EC 2.7.1.28), encoded by WKW_RS21325 or WP_001331490.1.
- D-glucose <=> D-Fructose in the cytosol. xylose isomerase (EC 5.3.1.5), encoded by (WKW_RS05380 or WP_001149592.1) or (WP_000789981.1 or WKW_RS03045).
- ATP + Erythritol <=> ADP + D-Erythritol 4-phosphate in the cytosol. ATP:erythritol 4-phosphotransferase, encoded by WP_000136788.1 or WKW_RS03580.
- beta-D-fructofuranose 2,6-bisphosphate(4-) + H2O => D-Fructose 6-phosphate + phosphate in the cytosol. Fructose-2, 6-Bisphosphate 2-Phosphatase (EC 3.1.3.46), encoded by WKW_RS03495 or WKW_RS03485 or WKW_RS21490 or WKW_RS03500.
- L-fucose <=> L-fuculose in the cytosol. L-fucose isomerase (EC 5.3.1.25), encoded by WP_001622374.1 or WKW_RS09510.
- ATP + L-fuculose => ADP + L-Fuculose 1-phosphate + H+ in the cytosol. L-fuculokinase (EC 2.7.1.51), encoded by (WP_000808350.1 or WKW_RS09505) or WP_001171671.1.
- ATP + L-fucose => ADP + L-Fucose 1-phosphate + H+ in the cytosol. Fucokinase (EC 2.7.1.52), encoded by WP_000091263.1 or WKW_RS13030.
- ATP + D-Mannose => ADP + H+ + D-Mannose 6-phosphate in the cytosol. Hexokinase (D-Mannose:ATP) (EC 2.7.1.1, 2.7.1.7), no gene assigned.
- D-Mannose 1-phosphate <=> D-Mannose 6-phosphate in the cytosol. Phosphomannomutase (EC 5.4.2.8), encoded by WKW_RS13810.
- GDP + H+ + D-Mannose 1-phosphate => GDP-alpha-D-mannose(2-) + phosphate in the cytosol. Mannose-1-Phosphate Guanylyltransferase (GDP) (EC 2.7.7.22), encoded by WKW_RS13805 or WKW_RS13805.
- GDP-alpha-D-mannose(2-) => GDP-4-dehydro-6-deoxy-alpha-D-mannose(2-) + H2O in the cytosol. GDP-D-Mannose Dehydratase (EC 4.2.1.47), encoded by WP_000048190.1 or WKW_RS13785.
- GDP-4-dehydro-6-deoxy-alpha-D-mannose(2-) + H+ + NADPH => GDP-L-fucose(2-) + NADP+ in the cytosol. GDP-L-Fucose Synthase (EC 1.1.1.271), encoded by WKW_RS13790.
- H2O + mannotriose (beta-1,4) <=> D-Galactose + Melibiose in the cytosol. Alpha-galactosidase (EC 3.2.1.22), encoded by WKW_RS02465.
- H2O + D-Mannitol 1-phosphate => D-Mannitol + phosphate in the cytosol. mannitol 1 phosphatase, encoded by WKW_RS18930.
- L-Rhamnose <=> L-Rhamnulose in the cytosol. L-rhamnose isomerase (EC 5.3.1.14), encoded by (WKW_RS03690 or WP_001298699.1) or (WP_001298699.1 or WKW_RS03690).
- ATP + L-Rhamnulose => ADP + H+ + L-Rhamnulose 1-phosphate in the cytosol. rhamnulokinase (EC 2.7.1.5), encoded by WKW_RS03685 or WP_000144110.1.
- H2O + NAD+ + Salicylaldehyde <=> 2 H+ + NADH + Salicylic acid, o-Hydroxybenzoic acid in the cytosol. salicylaldehyde:NAD+ oxidoreductase, encoded by WP_000799949.1 or WKW_RS06160 or WP_001289178.1.
- NADPH + L-Sorbose 1-phosphate <=> NADP+ + D-Sorbitol 6-phosphate in the cytosol. L-sorbose 1-phosphate reductase (EC 1.1.1.-), encoded by WKW_RS03095 or WP_000853190.1.

Genes: WP_001363089.1, WKW_RS04475, WP_001361088.1, WP_000213425.1, WP_001298457.1, WP_000136788.1, WKW_RS03580, WKW_RS08865, WP_000440772.1, WKW_RS03495, WKW_RS03485, WKW_RS21490, WKW_RS03500, WP_001622374.1, WKW_RS09510, WP_000808350.1, WKW_RS09505, WP_001171671.1, WKW_RS01375, WKW_RS09520, WKW_RS07655, WP_000091263.1, WKW_RS13030, WKW_RS13790, WP_000048190.1, WKW_RS13785, WKW_RS03320, WP_071525855.1, WP_001363068.1, WP_071526771.1, WKW_RS05235, WKW_RS13805, WP_001170646.1, WKW_RS16175, WKW_RS02465, WKW_RS18930, WKW_RS13810, WKW_RS03690, WP_001298699.1, WKW_RS03685, WP_000144110.1, WKW_RS03695, WP_001179744.1, WKW_RS09990, WP_001195435.1, WKW_RS03070, WP_000799949.1, WKW_RS06160, WP_001289178.1, WKW_RS03095, WP_000853190.1, WKW_RS21325, WP_001331490.1, WKW_RS05380, WP_001149592.1, WP_000789981.1, WKW_RS03045